Pathway: Glycerophospholipid metabolism - Chryseobacterium sp.
KEGG pathway chra00564
Organism: Chryseobacterium sp. (Prokaryotes > Bacteria > Bacteroidota > Chryseobacterium)
Projected from a reference pathway through KEGG orthologs, so not all of it need apply to this organism.
Only part of this genome's gene assignments is listed here.
Class: Metabolism > Lipid metabolism

Phosphatidylethanolamine (PE) biosynthesis, PA => PS => PE (module M00093, complete in this genome)
Step 1: Phosphatidate => CDP-diacylglycerol. CTP + Phosphatidate <=> Diphosphate + CDP-diacylglycerol (R01799, EC 2.7.7.41). Catalysed by phosphatidate cytidylyltransferase: F7R58_00570.
Step 2: CDP-diacylglycerol => Phosphatidylserine. CDP-diacylglycerol + L-Serine <=> CMP + Phosphatidylserine (R01800, EC 2.7.8.8). Catalysed by CDP-diacylglycerol---serine O-phosphatidyltransferase: F7R58_09660.
Step 3: Phosphatidylserine => Phosphatidylethanolamine. Phosphatidylserine <=> Phosphatidylethanolamine + CO2 (R02055, EC 4.1.1.65). Catalysed by phosphatidylserine decarboxylase: F7R58_00575.

Further reactions
* 1,2-Diacyl-sn-glycerol => Phosphatidate. ATP + 1,2-Diacyl-sn-glycerol <=> ADP + Phosphatidate (R02240, EC 2.7.1.107). Catalysed by diacylglycerol kinase (ATP): F7R58_04500.
* sn-Glycero-3-phosphocholine => sn-Glycerol 3-phosphate + Choline. sn-Glycero-3-phosphocholine + H2O <=> Choline + sn-Glycerol 3-phosphate (R01030, EC 3.1.4.46). Catalysed by glycerophosphoryl diester phosphodiesterase: F7R58_07600.
* sn-Glycerol 3-phosphate <=> Glycerone phosphate. sn-Glycerol 3-phosphate + NAD+ <=> Glycerone phosphate + NADH + H+ (R00842, EC 1.1.1.94). Catalysed by glycerol-3-phosphate dehydrogenase (NAD(P)+): F7R58_03055.
* 1-Acyl-sn-glycerol 3-phosphate => Phosphatidate. Phosphatidate + CoA <=> 1-Acyl-sn-glycerol 3-phosphate + Acyl-CoA (R02241, EC 2.3.1.51). Catalysed by 1-acyl-sn-glycerol-3-phosphate acyltransferase: F7R58_02405.
* sn-Glycerol 3-phosphate <=> Glycerone phosphate. sn-Glycerol 3-phosphate + NADP+ <=> Glycerone phosphate + NADPH + H+ (R00844, EC 1.1.1.94). Catalysed by glycerol-3-phosphate dehydrogenase (NAD(P)+): F7R58_03055.
* sn-Glycerol 3-phosphate => CDP-glycerol. CTP + sn-Glycerol 3-phosphate <=> Diphosphate + CDP-glycerol (R00856, EC 2.7.7.39). Catalysed by glycerol-3-phosphate cytidylyltransferase: F7R58_07180.
* sn-Glycero-3-phosphoethanolamine => Ethanolamine + sn-Glycerol 3-phosphate. sn-Glycero-3-phosphoethanolamine + H2O <=> Ethanolamine + sn-Glycerol 3-phosphate (R01470, EC 3.1.4.46). Catalysed by glycerophosphoryl diester phosphodiesterase: F7R58_07600.

Modules complete in this genome
* Phosphatidylethanolamine (PE) biosynthesis, PA => PS => PE (M00093)
